Pathway: Biosynthesis of secondary metabolites - Radiobacillus deserti (part 2 of 2)
KEGG pathway aqt01110
Organism: Radiobacillus deserti (Prokaryotes > Bacteria > Bacilli > Radiobacillus)
The steps and any description are KEGG's general ones. This genome's genes are matched to them by orthology.

## Further reactions
Malonyl-CoA <=> Dodecanoyl-[acyl-carrier protein]. Malonyl-CoA + Acetyl-CoA <=> Dodecanoyl-[acyl-carrier protein] (R11671). Catalysed by 3-oxoacyl-[acyl-carrier protein] reductase: FN924_03260, FN924_03835, FN924_05920, fabG (FN924_08170); enoyl-[acyl-carrier protein] reductase I: fabI (FN924_06250), fabI (FN924_09360); [acyl-carrier-protein] S-malonyltransferase: fabD.
L-Aspartate <=> Oxaloacetate. L-Aspartate + 2-Oxoglutarate <=> Oxaloacetate + L-Glutamate (R00355, EC 2.6.1.1). Catalysed by aspartate aminotransferase: FN924_09700.
Oxaloacetate <=> Phosphoenolpyruvate. ATP + Oxaloacetate <=> ADP + Phosphoenolpyruvate + CO2 (R00341, EC 4.1.1.49). Catalysed by phosphoenolpyruvate carboxykinase (ATP): pckA (FN924_06985).
Phosphoenolpyruvate + Glycerone <=> Pyruvate + Glycerone phosphate (R01012, EC 2.7.1.121). Catalysed by phosphoenolpyruvate---glycerone phosphotransferase subunit DhaK: dhaK (FN924_14695).
Glycerone phosphate <=> sn-Glycerol 1-phosphate. sn-Glycerol 1-phosphate + NAD+ <=> Glycerone phosphate + NADH + H+ (R05679, EC 1.1.1.261). Catalysed by glycerol-1-phosphate dehydrogenase [NAD(P)+]: FN924_02120.
sn-Glycerol 1-phosphate <=> Heptaprenylglyceryl phosphate. sn-Glycerol 1-phosphate + all-trans-Heptaprenyl diphosphate <=> Heptaprenylglyceryl phosphate + Diphosphate (R12699, EC 2.5.1.-). Catalysed by heptaprenylglyceryl phosphate synthase: FN924_02965.
Heptaprenylglycerol <=> Diacetylheptaprenylglycerol. Heptaprenylglycerol + 2 Acetyl-CoA <=> Diacetylheptaprenylglycerol + 2 CoA (R12701, EC 2.3.1.-). Catalysed by heptaprenylglycerol acetyltransferase: FN924_14255.
Glycerone phosphate <=> sn-Glycerol 1-phosphate. sn-Glycerol 1-phosphate + NADP+ <=> Glycerone phosphate + NADPH + H+ (R05680, EC 1.1.1.261). Catalysed by glycerol-1-phosphate dehydrogenase [NAD(P)+]: FN924_02120.
Pyruvate <=> Phosphoenolpyruvate. ATP + Pyruvate <=> ADP + Phosphoenolpyruvate (R00200, EC 2.7.1.40). Catalysed by pyruvate kinase: pyk (FN924_11980).
Pyruvate <=> Acetyl-CoA. Pyruvate + CoA + NAD+ <=> Acetyl-CoA + CO2 + NADH + H+ (R00209, EC 1.2.1.104). Catalysed by pyruvate dehydrogenase E1 component subunit alpha: pdhA (FN924_07585); pyruvate dehydrogenase E1 component subunit beta: FN924_07590; dihydrolipoyl dehydrogenase: lpdA; pyruvate dehydrogenase E2 component (dihydrolipoyllysine-residue acetyltransferase): FN924_07595.
L-Tyrosine <=> 3-(4-Hydroxyphenyl)pyruvate. L-Tyrosine + 2-Oxoglutarate <=> 3-(4-Hydroxyphenyl)pyruvate + L-Glutamate (R00734, EC 2.6.1.1, 2.6.1.9). Catalysed by aspartate aminotransferase: FN924_09700; histidinol-phosphate aminotransferase: FN924_09835.
Dimethylallyl diphosphate <=> tRNA containing 6-isopentenyladenosine. Dimethylallyl diphosphate + tRNA adenine <=> Diphosphate + tRNA containing 6-isopentenyladenosine (R01122, EC 2.5.1.75). Catalysed by tRNA dimethylallyltransferase: miaA (FN924_08780).
Dimethylallyl diphosphate <=> 1-Hydroxy-2-methyl-2-butenyl 4-diphosphate. Dimethylallyl diphosphate + 2 Oxidized ferredoxin + H2O <=> 1-Hydroxy-2-methyl-2-butenyl 4-diphosphate + 2 Reduced ferredoxin + 2 H+ (R08210, EC 1.17.7.4). Catalysed by 4-hydroxy-3-methylbut-2-en-1-yl diphosphate reductase: FN924_10800.
Menaquinone <=> Menaquinol. Menaquinone + H+ + NADH <=> Menaquinol + NAD+ (R02964, EC 1.6.5.2). Catalysed by NAD(P)H dehydrogenase (quinone): wrbA (FN924_05605); NAD(P)H dehydrogenase (quinone): FN924_11540.
Phylloquinol <=> Phylloquinone. Phylloquinone + NADH + H+ <=> Phylloquinol + NAD+ (R03816, EC 1.6.5.2). Catalysed by NAD(P)H dehydrogenase (quinone): wrbA; NAD(P)H dehydrogenase (quinone): FN924_11540.
L-Valine <=> 3-Methyl-2-oxobutanoic acid. L-Valine + H2O + NAD+ <=> 3-Methyl-2-oxobutanoic acid + Ammonia + NADH + H+ (R01434, EC 1.4.1.9). Catalysed by leucine dehydrogenase: FN924_10325.
L-Isoleucine <=> (S)-3-Methyl-2-oxopentanoic acid. L-Isoleucine + NAD+ + H2O <=> (S)-3-Methyl-2-oxopentanoic acid + Ammonia + NADH + H+ (R02196, EC 1.4.1.9). Catalysed by leucine dehydrogenase: FN924_10325.
2-Oxoglutarate <=> Succinyl-CoA. 2-Oxoglutarate + CoA + NAD+ <=> Succinyl-CoA + CO2 + NADH + H+ (R08549, EC 1.2.1.105). Catalysed by 2-oxoglutarate dehydrogenase E1 component: FN924_05080; dihydrolipoyl dehydrogenase: lpdA; 2-oxoglutarate dehydrogenase E2 component (dihydrolipoamide succinyltransferase): odhB (FN924_05085).
L-Glutamate <=> 2-Oxoglutarate. 2 L-Glutamate + NADP+ <=> L-Glutamine + 2-Oxoglutarate + NADPH + H+ (R00114, EC 1.4.1.13). Catalysed by glutamate synthase (NADPH) large chain: gltB (FN924_09130); glutamate synthase (NADPH) small chain: gltD (FN924_09135).
L-Glutamate <=> L-Glutamyl 5-phosphate. ATP + L-Glutamate <=> ADP + L-Glutamyl 5-phosphate (R00239, EC 2.7.2.11). Catalysed by glutamate 5-kinase: FN924_09175.
L-Glutamate <=> N-Acetyl-L-glutamate. Acetyl-CoA + L-Glutamate <=> CoA + N-Acetyl-L-glutamate (R00259, EC 2.3.1.1). Catalysed by glutamate N-acetyltransferase / amino-acid N-acetyltransferase: argJ (FN924_17540).
N-Acetyl-L-glutamate <=> N-Acetyl-L-glutamate 5-phosphate. ATP + N-Acetyl-L-glutamate <=> ADP + N-Acetyl-L-glutamate 5-phosphate (R02649, EC 2.7.2.8). Catalysed by acetylglutamate kinase: argB (FN924_17535).
L-Glutamate + L-Aspartate 4-semialdehyde <=> 2-Oxoglutarate + L-2,4-Diaminobutanoate (R06977, EC 2.6.1.76). Catalysed by diaminobutyrate-2-oxoglutarate transaminase: ectB (FN924_01730).
Uroporphyrinogen I <=> Coproporphyrinogen I. Uroporphyrinogen I <=> Coproporphyrinogen I + 4 CO2 (R04972, EC 4.1.1.37). Catalysed by uroporphyrinogen decarboxylase: hemE.
Coproporphyrinogen III <=> Coproporphyrin III. Coproporphyrinogen III + 3 Oxygen <=> Coproporphyrin III + 3 Hydrogen peroxide (R04178, EC 1.3.3.15). Catalysed by protoporphyrinogen/coproporphyrinogen III oxidase: hemY.
Heme <=> Heme O. Heme + H2O + trans,trans-Farnesyl diphosphate <=> Heme O + Diphosphate (R07411, EC 2.5.1.141). Catalysed by heme o synthase: FN924_07685.
Heme O <=> Heme A. Heme O + H2O + 2 Acceptor <=> Heme A + 2 Reduced acceptor (R07412, EC 1.17.99.9). Catalysed by heme a synthase: FN924_07680.
3-Phospho-D-glycerate <=> 3-Phospho-D-glyceroyl phosphate. ATP + 3-Phospho-D-glycerate <=> ADP + 3-Phospho-D-glyceroyl phosphate (R01512, EC 2.7.2.3). Catalysed by phosphoglycerate kinase: FN924_14050.
3-Phospho-D-glycerate <=> 3-Phosphonooxypyruvate. 3-Phospho-D-glycerate + NAD+ <=> 3-Phosphonooxypyruvate + NADH + H+ (R01513, EC 1.1.1.95). Catalysed by D-3-phosphoglycerate dehydrogenase / 2-oxoglutarate reductase: FN924_18650.
L-Serine <=> Pyruvate. L-Serine <=> Pyruvate + Ammonia (R00220, EC 4.3.1.17, 4.3.1.19). Catalysed by L-serine dehydratase: sdaAB (FN924_08140), sdaAA (FN924_08145); threonine dehydratase: ilvA (FN924_09220).
L-Serine <=> O-Phospho-L-serine. O-Phospho-L-serine + H2O <=> L-Serine + Orthophosphate (R00582, EC 3.1.3.3). Catalysed by phosphoserine phosphatase: FN924_18645.
L-Cystathionine <=> L-Cysteine. L-Cystathionine + H2O <=> L-Cysteine + Ammonia + 2-Oxobutanoate (R01001, EC 4.4.1.1). Catalysed by cystathionine gamma-lyase / homocysteine desulfhydrase: FN924_05330.
L-Cystathionine <=> L-Homocysteine. L-Cystathionine + H2O <=> L-Homocysteine + Ammonia + Pyruvate (R01286, EC 4.4.1.13). Catalysed by cysteine-S-conjugate beta-lyase: FN924_12620.
2-(2'-Methylthio)ethylmalic acid <=> 3-(2'-Methylthio)ethylmalic acid (R08620, EC 4.2.1.170). Catalysed by 3-isopropylmalate/(R)-2-methylmalate dehydratase large subunit: leuC.
2-Oxo-5-methylthiopentanoic acid <=> Homomethionine. 2-Oxo-5-methylthiopentanoic acid + L-Amino acid <=> Homomethionine + 2-Oxo acid (R08622, EC 2.6.1.-). Catalysed by branched-chain amino acid aminotransferase: ilvE, FN924_09140.
D-Glycerate <=> 2-Phospho-D-glycerate. D-Glycerate + ATP <=> 2-Phospho-D-glycerate + ADP (R08572, EC 2.7.1.165). Catalysed by glycerate 2-kinase: FN924_14920.
2-Phospho-D-glycerate <=> Phosphoenolpyruvate. 2-Phospho-D-glycerate <=> Phosphoenolpyruvate + H2O (R00658, EC 4.2.1.11). Catalysed by enolase 1/2/3: FN924_14035.
2-Phospho-D-glycerate <=> 3-Phospho-D-glycerate (R01518, EC 5.4.2.11, 5.4.2.12). Catalysed by 2,3-bisphosphoglycerate-dependent phosphoglycerate mutase: FN924_08825, FN924_09485; 2,3-bisphosphoglycerate-independent phosphoglycerate mutase: FN924_14040.
Ammonia <=> L-Glutamine. L-Glutamine + H2O <=> L-Glutamate + Ammonia (R00256, EC 3.5.1.2, 6.3.5.5). Catalysed by carbamoyl-phosphate synthase large subunit: carB; carbamoyl-phosphate synthase small subunit: FN924_02000, carA; phosphoribosylformylglycinamidine synthase subunit PurQ / glutaminase: purQ (FN924_02905).
L-Proline <=> (S)-1-Pyrroline-5-carboxylate. L-Proline + NAD+ <=> (S)-1-Pyrroline-5-carboxylate + NADH + H+ (R01248, EC 1.5.1.2). Catalysed by pyrroline-5-carboxylate reductase: proC (FN924_00090), FN924_01875.
L-Proline <=> (S)-1-Pyrroline-5-carboxylate. L-Proline + NADP+ <=> (S)-1-Pyrroline-5-carboxylate + NADPH + H+ (R01251, EC 1.5.1.2). Catalysed by pyrroline-5-carboxylate reductase: proC, FN924_01875.
L-Proline <=> (S)-1-Pyrroline-5-carboxylate. L-Proline + Quinone <=> (S)-1-Pyrroline-5-carboxylate + Hydroquinone (R01253, EC 1.5.5.2). Catalysed by proline dehydrogenase: FN924_12930.
ATP + Glycerol <=> ADP + sn-Glycerol 3-phosphate (R00847, EC 2.7.1.30). Catalysed by glycerol kinase: glpK (FN924_14705).
Phosphatidate <=> CDP-diacylglycerol. CTP + Phosphatidate <=> Diphosphate + CDP-diacylglycerol (R01799, EC 2.7.7.41). Catalysed by phosphatidate cytidylyltransferase: FN924_09260.
Phosphatidate <=> 1-Acyl-sn-glycerol 3-phosphate. Phosphatidate + CoA <=> 1-Acyl-sn-glycerol 3-phosphate + Acyl-CoA (R02241, EC 2.3.1.51). Catalysed by 1-acyl-sn-glycerol-3-phosphate acyltransferase: FN924_03455, FN924_09935.
1,2-Diacyl-sn-glycerol <=> Phosphatidate. ATP + 1,2-Diacyl-sn-glycerol <=> ADP + Phosphatidate (R02240, EC 2.7.1.107). Catalysed by diacylglycerol kinase (ATP): FN924_03020.
ADP <=> ATP. ATP + NDP <=> ADP + Nucleoside triphosphate (R00331, EC 2.7.4.6). Catalysed by nucleoside-diphosphate kinase: FN924_09860.
L-Ornithine <=> L-Glutamate 5-semialdehyde. L-Ornithine + 2-Oxoglutarate <=> L-Glutamate 5-semialdehyde + L-Glutamate (R00667, EC 2.6.1.13). Catalysed by ornithine--oxo-acid transaminase: FN924_06000.
L-Glutamate 5-semialdehyde <=> L-Glutamyl 5-phosphate. L-Glutamate 5-semialdehyde + Orthophosphate + NADP+ <=> L-Glutamyl 5-phosphate + NADPH + H+ (R03313, EC 1.2.1.41). Catalysed by glutamate-5-semialdehyde dehydrogenase: FN924_09180.
N-Acetyl-L-glutamate 5-semialdehyde <=> N-Acetyl-L-glutamate 5-phosphate. N-Acetyl-L-glutamate 5-semialdehyde + Orthophosphate + NADP+ <=> N-Acetyl-L-glutamate 5-phosphate + NADPH + H+ (R03443, EC 1.2.1.38). Catalysed by N-acetyl-gamma-glutamyl-phosphate reductase: FN924_17545.
S-Adenosylmethioninamine + Putrescine <=> Spermidine. S-Adenosylmethioninamine + Putrescine <=> 5'-Methylthioadenosine + Spermidine (R01920, EC 2.5.1.16). Catalysed by spermidine synthase: FN924_12050, speE (FN924_16840).
sn-Glycerol 3-phosphate <=> Glycerone phosphate. sn-Glycerol 3-phosphate + NAD+ <=> Glycerone phosphate + NADH + H+ (R00842, EC 1.1.1.94). Catalysed by glycerol-3-phosphate dehydrogenase (NAD(P)+): FN924_09905.
sn-Glycerol 3-phosphate <=> Glycerone phosphate. sn-Glycerol 3-phosphate + NADP+ <=> Glycerone phosphate + NADPH + H+ (R00844, EC 1.1.1.94). Catalysed by glycerol-3-phosphate dehydrogenase (NAD(P)+): FN924_09905.
sn-Glycerol 3-phosphate <=> Glycerone phosphate. sn-Glycerol 3-phosphate + FAD <=> Glycerone phosphate + FADH2 (R00848, EC 1.1.5.3). Catalysed by glycerol-3-phosphate dehydrogenase: FN924_14700.
sn-Glycerol 3-phosphate <=> 1-Acyl-sn-glycerol 3-phosphate. Acyl phosphate + sn-Glycerol 3-phosphate <=> 1-Acyl-sn-glycerol 3-phosphate + Orthophosphate (R12241, EC 2.3.1.275). Catalysed by acyl phosphate:glycerol-3-phosphate acyltransferase: plsY (FN924_09025).
D-Ribulose 5-phosphate <=> D-Xylulose 5-phosphate (R01529, EC 5.1.3.1). Catalysed by ribulose-phosphate 3-epimerase: FN924_08110.
2-Polyprenyl-6-methoxy-1,4-benzoquinone <=> 2-Polyprenyl-3-methyl-6-methoxy-1,4-benzoquinone. 2-Polyprenyl-6-methoxy-1,4-benzoquinone + S-Adenosyl-L-methionine <=> 2-Polyprenyl-3-methyl-6-methoxy-1,4-benzoquinone + S-Adenosyl-L-homocysteine (R08774). Catalysed by demethylmenaquinone methyltransferase / 2-methoxy-6-polyprenyl-1,4-benzoquinol methylase: menG.
D-Fructose 6-phosphate <=> D-Fructose 1,6-bisphosphate. ATP + D-Fructose 6-phosphate <=> ADP + D-Fructose 1,6-bisphosphate (R00756, EC 2.7.1.11). Catalysed by 6-phosphofructokinase 1: pfkA (FN924_11985).
D-Fructose 1,6-bisphosphate <=> Glycerone phosphate + D-Glyceraldehyde 3-phosphate (R01068, EC 4.1.2.13). Catalysed by fructose-bisphosphate aldolase, class II: FN924_16790.
D-Glyceraldehyde 3-phosphate <=> Glycerone phosphate (R01015, EC 5.3.1.1). Catalysed by triosephosphate isomerase (TIM): FN924_14045.
D-Glyceraldehyde 3-phosphate <=> 3-Phospho-D-glyceroyl phosphate. D-Glyceraldehyde 3-phosphate + Orthophosphate + NAD+ <=> 3-Phospho-D-glyceroyl phosphate + NADH + H+ (R01061, EC 1.2.1.12, 1.2.1.59). Catalysed by glyceraldehyde 3-phosphate dehydrogenase (phosphorylating): gap (FN924_14055); glyceraldehyde-3-phosphate dehydrogenase (NAD(P)+) (phosphorylating): gap (FN924_06975).
D-Glyceraldehyde 3-phosphate <=> 3-Phospho-D-glyceroyl phosphate. D-Glyceraldehyde 3-phosphate + Orthophosphate + NADP+ <=> 3-Phospho-D-glyceroyl phosphate + NADPH + H+ (R01063, EC 1.2.1.59). Catalysed by glyceraldehyde-3-phosphate dehydrogenase (NAD(P)+) (phosphorylating): gap.
D-Glyceraldehyde 3-phosphate + D-Fructose 6-phosphate <=> D-Erythrose 4-phosphate + D-Xylulose 5-phosphate. D-Fructose 6-phosphate + D-Glyceraldehyde 3-phosphate <=> D-Erythrose 4-phosphate + D-Xylulose 5-phosphate (R01067, EC 2.2.1.1). Catalysed by transketolase: tkt (FN924_08915).
D-Glyceraldehyde 3-phosphate + Sedoheptulose 7-phosphate <=> D-Xylulose 5-phosphate + D-Ribose 5-phosphate. Sedoheptulose 7-phosphate + D-Glyceraldehyde 3-phosphate <=> D-Ribose 5-phosphate + D-Xylulose 5-phosphate (R01641, EC 2.2.1.1). Catalysed by transketolase: tkt.
D-Ribose 5-phosphate <=> 5-Phospho-alpha-D-ribose 1-diphosphate. ATP + D-Ribose 5-phosphate <=> AMP + 5-Phospho-alpha-D-ribose 1-diphosphate (R01049, EC 2.7.6.1). Catalysed by ribose-phosphate pyrophosphokinase: FN924_00350, FN924_15155.
D-Ribose 5-phosphate <=> D-Ribulose 5-phosphate (R01056, EC 5.3.1.6). Catalysed by ribose 5-phosphate isomerase B: rpiB (FN924_16715).
D-Glyceraldehyde 3-phosphate + Sedoheptulose 7-phosphate <=> D-Erythrose 4-phosphate + D-Fructose 6-phosphate. Sedoheptulose 7-phosphate + D-Glyceraldehyde 3-phosphate <=> D-Erythrose 4-phosphate + D-Fructose 6-phosphate (R08575, EC 2.2.1.2). Catalysed by transaldolase: fsa (FN924_16785).
D-Fructose 6-phosphate <=> D-Fructose 1,6-bisphosphate. D-Fructose 1,6-bisphosphate + H2O <=> D-Fructose 6-phosphate + Orthophosphate (R00762, EC 3.1.3.11). Catalysed by fructose-1,6-bisphosphatase II: glpX (FN924_07000), glpX (FN924_16775).
2-Oxoadipate <=> Glutaryl-CoA. 2-Oxoadipate + CoA + NAD+ <=> Glutaryl-CoA + CO2 + NADH + H+ (R01933, EC 1.2.1.-). Catalysed by dihydrolipoyl dehydrogenase: lpdA; 2-oxoglutarate dehydrogenase E2 component (dihydrolipoamide succinyltransferase): odhB.
Indole <=> L-Tryptophan. L-Serine + Indole <=> L-Tryptophan + H2O (R00674, EC 4.2.1.20). Catalysed by tryptophan synthase alpha chain: FN924_17315; tryptophan synthase beta chain: trpB.
S-Adenosyl-L-methionine <=> S-Adenosylmethioninamine. S-Adenosyl-L-methionine + H+ <=> S-Adenosylmethioninamine + CO2 (R00178, EC 4.1.1.50). Catalysed by S-adenosylmethionine decarboxylase: FN924_11915.
2,3,4,5-Tetrahydrodipicolinate <=> N-Acetyl-L-2-amino-6-oxopimelate. 2,3,4,5-Tetrahydrodipicolinate + Acetyl-CoA + H2O <=> N-Acetyl-L-2-amino-6-oxopimelate + CoA (R04364, EC 2.3.1.89). Catalysed by tetrahydrodipicolinate N-acetyltransferase: dapD (FN924_07525).
L-Arginine <=> Urea + L-Ornithine. L-Arginine + H2O <=> L-Ornithine + Urea (R00551, EC 3.5.3.1). Catalysed by arginase: rocF (FN924_01050).
L-Arginine <=> Agmatine. L-Arginine <=> Agmatine + CO2 (R00566, EC 4.1.1.19). Catalysed by arginine decarboxylase: FN924_00230, FN924_07610.
Agmatine <=> Putrescine. Agmatine + H2O <=> Putrescine + Urea (R01157, EC 3.5.3.11). Catalysed by agmatinase: speB (FN924_16835).
Agmatine <=> N1-[(S)-3-amino-3-carboxypropyl]agmatine. N1-[(S)-3-amino-3-carboxypropyl]agmatine + NADP+ + H2O <=> Agmatine + L-Aspartate 4-semialdehyde + NADPH + H+ (R13291, EC 1.5.1.55). Catalysed by carboxyaminopropylagmatine dehydrogenase: FN924_18205.
N1-[(S)-3-amino-3-carboxypropyl]agmatine <=> N1-(3-Aminopropyl)agmatine. N1-[(S)-3-amino-3-carboxypropyl]agmatine <=> N1-(3-Aminopropyl)agmatine + CO2 (R13284, EC 4.1.1.127). Catalysed by carboxyaminopropylagmatine decarboxylase: nspC (FN924_18210).
Prephenate <=> 3-(4-Hydroxyphenyl)pyruvate. Prephenate + NAD+ <=> 3-(4-Hydroxyphenyl)pyruvate + CO2 + NADH + H+ (R01728, EC 1.3.1.12). Catalysed by prephenate dehydrogenase: FN924_09830.
Isocitrate <=> Oxalosuccinate. Isocitrate + NADP+ <=> Oxalosuccinate + NADPH + H+ (R01899, EC 1.1.1.42). Catalysed by isocitrate dehydrogenase: FN924_11955.
Oxalosuccinate <=> 2-Oxoglutarate. Oxalosuccinate <=> 2-Oxoglutarate + CO2 (R00268, EC 1.1.1.42). Catalysed by isocitrate dehydrogenase: FN924_11955.
(S)-Malate <=> Fumarate. (S)-Malate <=> Fumarate + H2O (R01082, EC 4.2.1.2). Catalysed by fumarate hydratase, class II: fumC (FN924_05635).
D-Glucose 1-phosphate <=> alpha-D-Glucose 6-phosphate (R00959, EC 5.4.2.2). Catalysed by phosphoglucomutase: FN924_16960.
alpha-D-Glucose 6-phosphate <=> beta-D-Glucose 6-phosphate (R02739, EC 5.3.1.9). Catalysed by glucose-6-phosphate isomerase: FN924_12605.
D-Glucono-1,5-lactone 6-phosphate <=> 6-Phospho-D-gluconate. D-Glucono-1,5-lactone 6-phosphate + H2O <=> 6-Phospho-D-gluconate (R02035, EC 3.1.1.31). Catalysed by 6-phosphogluconolactonase: FN924_07245.
6-Phospho-D-gluconate <=> D-Ribulose 5-phosphate. 6-Phospho-D-gluconate + NADP+ <=> D-Ribulose 5-phosphate + CO2 + NADPH + H+ (R01528, EC 1.1.1.44). Catalysed by 6-phosphogluconate dehydrogenase: gnd (FN924_14665).
6-Phospho-D-gluconate <=> D-Ribulose 5-phosphate. 6-Phospho-D-gluconate + NAD+ <=> D-Ribulose 5-phosphate + CO2 + NADH + H+ (R10221, EC 1.1.1.343). Catalysed by 6-phosphogluconate dehydrogenase: gnd.
alpha-D-Glucose 6-phosphate <=> beta-D-Fructose 6-phosphate (R02740, EC 5.3.1.9). Catalysed by glucose-6-phosphate isomerase: FN924_12605.
alpha-D-Glucose 6-phosphate <=> D-Fructose 6-phosphate (R13199, EC 5.3.1.9). Catalysed by glucose-6-phosphate isomerase: FN924_12605.
D-Glucose 1-phosphate <=> D-Glucose 6-phosphate (R08639, EC 5.4.2.2). Catalysed by phosphoglucomutase: FN924_16960.
D-Glucose 6-phosphate <=> D-Glucose. ATP + D-Glucose <=> ADP + D-Glucose 6-phosphate (R00299, EC 2.7.1.2). Catalysed by glucokinase: FN924_10635, FN924_18570.
D-Gluconic acid <=> 6-Phospho-D-gluconate. ATP + D-Gluconic acid <=> ADP + 6-Phospho-D-gluconate (R01737, EC 2.7.1.12). Catalysed by gluconokinase: FN924_14670.
D-Glucose 6-phosphate <=> D-Fructose 6-phosphate (R00771, EC 5.3.1.9). Catalysed by glucose-6-phosphate isomerase: FN924_12605.
1D-myo-Inositol 3-phosphate <=> myo-Inositol. 1D-myo-Inositol 3-phosphate + H2O <=> myo-Inositol + Orthophosphate (R01187, EC 3.1.3.25). Catalysed by myo-inositol-1(or 4)-monophosphatase: FN924_07630.
Starch <=> Maltose + Dextrin. Starch <=> Dextrin + Maltose (R02112, EC 3.2.1.133). Catalysed by cyclomaltodextrinase / maltogenic alpha-amylase / neopullulanase: FN924_09385.
Maltodextrin <=> Maltose. Maltodextrin + H2O <=> Maltose (R11262, EC 3.2.1.133). Catalysed by cyclomaltodextrinase / maltogenic alpha-amylase / neopullulanase: FN924_09385.
L-Homoserine <=> O-Succinyl-L-homoserine. Succinyl-CoA + L-Homoserine <=> CoA + O-Succinyl-L-homoserine (R01777, EC 2.3.1.46). Catalysed by homoserine O-acetyltransferase/O-succinyltransferase: FN924_14110.
O-Succinyl-L-homoserine <=> Succinate + L-Cystathionine. O-Succinyl-L-homoserine + L-Cysteine <=> L-Cystathionine + Succinate (R03260, EC 2.5.1.48). Catalysed by cystathionine gamma-synthase: FN924_17765.
Succinate <=> Succinyl-CoA. ATP + Succinate + CoA <=> ADP + Orthophosphate + Succinyl-CoA (R00405, EC 6.2.1.5). Catalysed by succinyl-CoA synthetase alpha subunit: sucD (FN924_08270); succinyl-CoA synthetase beta subunit: sucC (FN924_08265).
Succinate <=> Fumarate. Quinone + Succinate <=> Hydroquinone + Fumarate (R02164, EC 1.3.5.1). Catalysed by succinate dehydrogenase flavoprotein subunit: sdhA (FN924_11760); succinate dehydrogenase iron-sulfur subunit: sdhB (FN924_11755); succinate dehydrogenase cytochrome b subunit: FN924_11765.
L-Threonine <=> Glycine. L-Threonine <=> Glycine + Acetaldehyde (R00751, EC 4.1.2.48). Catalysed by threonine aldolase: ltaE (FN924_01785).
L-Threonine <=> 2-Oxobutanoate. L-Threonine <=> 2-Oxobutanoate + Ammonia (R00996, EC 4.3.1.19). Catalysed by threonine dehydratase: ilvA.
Penicillin <=> Penicilloic acid. Penicillin + H2O <=> Penicilloic acid (R06363, EC 3.5.2.6). Catalysed by beta-lactamase class A: bla (FN924_01255).
Fe-coproporphyrin III <=> Coproporphyrin III. Fe-coproporphyrin III + 2 H+ <=> Coproporphyrin III + Fe2+ (R11329, EC 4.99.1.9). Catalysed by protoporphyrin/coproporphyrin ferrochelatase: hemH.
Aminofructose 6-phosphate <=> Iminoerythrose 4-phosphate. Aminofructose 6-phosphate + D-Ribose 5-phosphate <=> Iminoerythrose 4-phosphate + Sedoheptulose 7-phosphate (R06590, EC 2.2.1.1). Catalysed by transketolase: tkt.
AMP <=> ADP. ATP + AMP <=> 2 ADP (R00127, EC 2.7.4.3). Catalysed by adenylate kinase: FN924_00865.
IMP <=> 1-(5'-Phosphoribosyl)-5-formamido-4-imidazolecarboxamide. IMP + H2O <=> 1-(5'-Phosphoribosyl)-5-formamido-4-imidazolecarboxamide (R01127, EC 3.5.4.10). Catalysed by phosphoribosylaminoimidazolecarboxamide formyltransferase / IMP cyclohydrolase: purH (FN924_02930).
IMP <=> Xanthosine 5'-phosphate. IMP + NAD+ + H2O <=> Xanthosine 5'-phosphate + NADH + H+ (R01130, EC 1.1.1.205). Catalysed by IMP dehydrogenase: guaB (FN924_00050).
Xanthosine 5'-phosphate <=> Xanthine. Xanthosine 5'-phosphate + Diphosphate <=> Xanthine + 5-Phospho-alpha-D-ribose 1-diphosphate (R02142, EC 2.4.2.8). Catalysed by hypoxanthine phosphoribosyltransferase: hpt (FN924_00470).
Xanthosine 5'-phosphate <=> Xanthosine. Xanthosine 5'-phosphate + H2O <=> Xanthosine + Orthophosphate (R02719, EC 3.1.3.5). Catalysed by 5'-nucleotidase: FN924_03325, FN924_12845; 5'/3'-nucleotidase: surE (FN924_03920).
Xanthosine <=> Xanthine. Xanthosine + Orthophosphate <=> Xanthine + alpha-D-Ribose 1-phosphate (R02297, EC 2.4.2.1). Catalysed by purine-nucleoside phosphorylase: deoD (FN924_12655).
L-Asparagine <=> L-Aspartate. L-Asparagine + H2O <=> L-Aspartate + Ammonia (R00485, EC 3.5.1.1). Catalysed by L-asparaginase: FN924_09970.
Sulfate <=> Adenylyl sulfate. ATP + Sulfate <=> Diphosphate + Adenylyl sulfate (R00529, EC 2.7.7.4). Catalysed by sulfate adenylyltransferase: sat (FN924_04675), sat (FN924_12195).
L-Asparagine <=> L-Aspartate. ATP + L-Aspartate + L-Glutamine + H2O <=> AMP + Diphosphate + L-Asparagine + L-Glutamate (R00578, EC 6.3.5.4). Catalysed by asparagine synthase (glutamine-hydrolysing): asnB (FN924_06010), asnB (FN924_12470).
(S)-Lactate <=> Pyruvate. (S)-Lactate + NAD+ <=> Pyruvate + NADH + H+ (R00703, EC 1.1.1.27). Catalysed by L-lactate dehydrogenase: FN924_14075.
Ethanol <=> Acetaldehyde. Ethanol + NAD+ <=> Acetaldehyde + NADH + H+ (R00754, EC 1.1.1.1). Catalysed by S-(hydroxymethyl)glutathione dehydrogenase / alcohol dehydrogenase: FN924_05525.
5-Phosphoribosylamine <=> 5-Phospho-alpha-D-ribose 1-diphosphate. 5-Phosphoribosylamine + Diphosphate + L-Glutamate <=> L-Glutamine + 5-Phospho-alpha-D-ribose 1-diphosphate + H2O (R01072, EC 2.4.2.14). Catalysed by amidophosphoribosyltransferase: FN924_02915.
L-Leucine <=> 4-Methyl-2-oxopentanoate. L-Leucine + H2O + NAD+ <=> 4-Methyl-2-oxopentanoate + Ammonia + NADH + H+ (R01088, EC 1.4.1.9). Catalysed by leucine dehydrogenase: FN924_10325.
L-Leucine <=> 4-Methyl-2-oxopentanoate. L-Leucine + 2-Oxoglutarate <=> 4-Methyl-2-oxopentanoate + L-Glutamate (R01090, EC 2.6.1.42). Catalysed by branched-chain amino acid aminotransferase: ilvE, FN924_09140.
alpha-D-Glucose <=> beta-D-Glucose (R01602, EC 5.1.3.3). Catalysed by aldose 1-epimerase: FN924_17420.
beta-D-Glucose <=> beta-D-Glucose 6-phosphate. ATP + beta-D-Glucose <=> ADP + beta-D-Glucose 6-phosphate (R01600, EC 2.7.1.2). Catalysed by glucokinase: FN924_10635, FN924_18570.
Apo-[acyl-carrier protein] <=> Acyl-carrier protein. CoA + Apo-[acyl-carrier protein] <=> Adenosine 3',5'-bisphosphate + Acyl-carrier protein (R01625, EC 2.7.8.7). Catalysed by holo-[acyl-carrier protein] synthase: FN924_02330.
alpha-D-Glucose <=> alpha-D-Glucose 6-phosphate. ATP + alpha-D-Glucose <=> ADP + alpha-D-Glucose 6-phosphate (R01786, EC 2.7.1.2). Catalysed by glucokinase: FN924_10635, FN924_18570.
(S)-3-Hydroxybutanoyl-CoA <=> Acetoacetyl-CoA. (S)-3-Hydroxybutanoyl-CoA + NAD+ <=> Acetoacetyl-CoA + NADH + H+ (R01975, EC 1.1.1.35). Catalysed by 3-hydroxyacyl-CoA dehydrogenase: FN924_18040.
N-Acetylornithine <=> N-Acetyl-L-glutamate 5-semialdehyde. N-Acetylornithine + 2-Oxoglutarate <=> N-Acetyl-L-glutamate 5-semialdehyde + L-Glutamate (R02283, EC 2.6.1.11). Catalysed by acetylornithine/N-succinyldiaminopimelate aminotransferase: FN924_17530.
Prunasin <=> Mandelonitrile. Prunasin + H2O <=> Mandelonitrile + D-Glucose (R02558, EC 3.2.1.21). Catalysed by beta-glucosidase: FN924_13440.
N6-Acetyl-LL-2,6-diaminoheptanedioate <=> LL-2,6-Diaminoheptanedioate. N6-Acetyl-LL-2,6-diaminoheptanedioate + H2O <=> Acetate + LL-2,6-Diaminoheptanedioate (R02733, EC 3.5.1.47). Catalysed by N-acetyldiaminopimelate deacetylase: FN924_07530.
Prunasin <=> Amygdalin. Prunasin + D-Glucose <=> Amygdalin + H2O (R02985, EC 3.2.1.21). Catalysed by beta-glucosidase: FN924_13440.
5-Phosphoribosylamine <=> 5'-Phosphoribosylglycinamide. ATP + 5-Phosphoribosylamine + Glycine <=> ADP + Orthophosphate + 5'-Phosphoribosylglycinamide (R04144, EC 6.3.4.13). Catalysed by phosphoribosylamine---glycine ligase: purD (FN924_02935).
5'-Phosphoribosylglycinamide <=> 5'-Phosphoribosyl-N-formylglycinamide. 10-Formyltetrahydrofolate + 5'-Phosphoribosylglycinamide <=> Tetrahydrofolate + 5'-Phosphoribosyl-N-formylglycinamide (R04325, EC 2.1.2.2). Catalysed by phosphoribosylglycinamide formyltransferase 1: purN (FN924_02925).
5'-Phosphoribosyl-N-formylglycinamide <=> 2-(Formamido)-N1-(5'-phosphoribosyl)acetamidine. ATP + 5'-Phosphoribosyl-N-formylglycinamide + L-Glutamine + H2O <=> ADP + Orthophosphate + 2-(Formamido)-N1-(5'-phosphoribosyl)acetamidine + L-Glutamate (R04463, EC 6.3.5.3). Catalysed by phosphoribosylformylglycinamidine synthase subunit PurS: purS (FN924_02900); phosphoribosylformylglycinamidine synthase subunit PurQ / glutaminase: purQ; phosphoribosylformylglycinamidine synthase subunit PurL: purL (FN924_02910).
2-(Formamido)-N1-(5'-phosphoribosyl)acetamidine <=> Aminoimidazole ribotide. ATP + 2-(Formamido)-N1-(5'-phosphoribosyl)acetamidine <=> ADP + Orthophosphate + Aminoimidazole ribotide (R04208, EC 6.3.3.1). Catalysed by phosphoribosylformylglycinamidine cyclo-ligase: FN924_02920.
Aminoimidazole ribotide <=> 5-Carboxyamino-1-(5-phospho-D-ribosyl)imidazole. ATP + Aminoimidazole ribotide + HCO3- <=> ADP + Orthophosphate + 5-Carboxyamino-1-(5-phospho-D-ribosyl)imidazole (R07404, EC 6.3.4.18). Catalysed by 5-(carboxyamino)imidazole ribonucleotide synthase: purK (FN924_02885).
5-Carboxyamino-1-(5-phospho-D-ribosyl)imidazole <=> 1-(5-Phospho-D-ribosyl)-5-amino-4-imidazolecarboxylate (R07405, EC 5.4.99.18). Catalysed by 5-(carboxyamino)imidazole ribonucleotide mutase: purE (FN924_02880).
1-(5-Phospho-D-ribosyl)-5-amino-4-imidazolecarboxylate <=> 1-(5'-Phosphoribosyl)-5-amino-4-(N-succinocarboxamide)-imidazole. ATP + 1-(5-Phospho-D-ribosyl)-5-amino-4-imidazolecarboxylate + L-Aspartate <=> ADP + Orthophosphate + 1-(5'-Phosphoribosyl)-5-amino-4-(N-succinocarboxamide)-imidazole (R04591, EC 6.3.2.6). Catalysed by phosphoribosylaminoimidazole-succinocarboxamide synthase: FN924_02895.
1-(5'-Phosphoribosyl)-5-amino-4-(N-succinocarboxamide)-imidazole <=> 1-(5'-Phosphoribosyl)-5-amino-4-imidazolecarboxamide. 1-(5'-Phosphoribosyl)-5-amino-4-(N-succinocarboxamide)-imidazole <=> Fumarate + 1-(5'-Phosphoribosyl)-5-amino-4-imidazolecarboxamide (R04559, EC 4.3.2.2). Catalysed by adenylosuccinate lyase: purB (FN924_02890).
1-(5'-Phosphoribosyl)-5-amino-4-imidazolecarboxamide <=> 1-(5'-Phosphoribosyl)-5-formamido-4-imidazolecarboxamide. 10-Formyltetrahydrofolate + 1-(5'-Phosphoribosyl)-5-amino-4-imidazolecarboxamide <=> Tetrahydrofolate + 1-(5'-Phosphoribosyl)-5-formamido-4-imidazolecarboxamide (R04560, EC 2.1.2.3). Catalysed by phosphoribosylaminoimidazolecarboxamide formyltransferase / IMP cyclohydrolase: purH.
(2S,3S)-3-Hydroxy-2-methylbutanoyl-CoA <=> 2-Methylacetoacetyl-CoA. (2S,3S)-3-Hydroxy-2-methylbutanoyl-CoA + NAD+ <=> 2-Methylacetoacetyl-CoA + NADH + H+ (R04203, EC 1.1.1.35). Catalysed by 3-hydroxyacyl-CoA dehydrogenase: FN924_18040.
N6-Acetyl-LL-2,6-diaminoheptanedioate <=> N-Acetyl-L-2-amino-6-oxopimelate. N6-Acetyl-LL-2,6-diaminoheptanedioate + 2-Oxoglutarate <=> N-Acetyl-L-2-amino-6-oxopimelate + L-Glutamate (R04467, EC 2.6.1.-). Catalysed by aminotransferase: FN924_07485.
2-Octaprenyl-6-methoxy-1,4-benzoquinone <=> 2-Octaprenyl-3-methyl-6-methoxy-1,4-benzoquinone. 2-Octaprenyl-6-methoxy-1,4-benzoquinone + S-Adenosyl-L-methionine <=> 2-Octaprenyl-3-methyl-6-methoxy-1,4-benzoquinone + S-Adenosyl-L-homocysteine (R04990). Catalysed by demethylmenaquinone methyltransferase / 2-methoxy-6-polyprenyl-1,4-benzoquinol methylase: menG.
Links Sinigrin and Sinigrin-6-phosphate. Sinigrin + Protein N(pi)-phospho-L-histidine <=> Sinigrin-6-phosphate + Protein histidine (R13791, EC 2.7.1.-). Catalysed by beta-glucoside PTS system EIICBA component: FN924_02685, FN924_02695, FN924_17940, FN924_18365.
UDP-glucose <=> D-Glucose 1-phosphate. UTP + D-Glucose 1-phosphate <=> Diphosphate + UDP-glucose (R00289, EC 2.7.7.9). Catalysed by UTP--glucose-1-phosphate uridylyltransferase: galU (FN924_14370), galU (FN924_15535).
D-Fructose <=> D-Fructose 6-phosphate. ATP + D-Fructose <=> ADP + D-Fructose 6-phosphate (R00760, EC 2.7.1.4). Catalysed by fructokinase: FN924_17555.
Sucrose <=> D-Fructose. Sucrose + H2O <=> D-Fructose + D-Glucose (R00801, EC 3.2.1.20). Catalysed by alpha-glucosidase: FN924_17885.
Links UDP-glucose and UDP-6-sulfoquinovose. UDP-glucose + Sulfite <=> UDP-6-sulfoquinovose + H2O (R05775, EC 3.13.1.1). Catalysed by UDP-sulfoquinovose synthase: FN924_09465.
(S)-3-Methyl-2-oxopentanoic acid + Enzyme N6-(lipoyl)lysine <=> [Dihydrolipoyllysine-residue (2-methylpropanoyl)transferase] S-(2-methylbutanoyl)dihydrolipoyllysine + CO2 (R04225, EC 1.2.4.4). Catalysed by 2-oxoisovalerate dehydrogenase E1 component subunit alpha: FN924_10310; 2-oxoisovalerate dehydrogenase E1 component subunit beta: FN924_10305.
Enzyme N6-(dihydrolipoyl)lysine + NAD+ <=> Enzyme N6-(lipoyl)lysine + NADH + H+ (R07618, EC 1.8.1.4). Catalysed by dihydrolipoyl dehydrogenase: lpdA.
Sinigrin-6-phosphate + H2O <=> Allyl isothiocyanate + Sulfate + D-Glucose 6-phosphate (R13792, EC 3.2.1.86). Catalysed by 6-phospho-beta-glucosidase: ascB (FN924_02700), FN924_06410, ascB (FN924_06615), FN924_07045, FN924_17395, FN924_17600, ascB (FN924_18360).

## Other genes on the map
plsX (FN924_08160): phosphate acyltransferase PlsX [K03621; EC 2.3.1.274]

## Modules complete in this genome
Valine/isoleucine biosynthesis, pyruvate => valine / 2-oxobutanoate => isoleucine (M00019)
Cysteine biosynthesis, serine => cysteine (M00021)
Shikimate pathway, phosphoenolpyruvate + erythrose-4P => chorismate (M00022)
Tryptophan biosynthesis, chorismate => tryptophan (M00023)
Riboflavin biosynthesis, plants and bacteria, GTP => riboflavin/FMN/FAD (M00125)
Histidine biosynthesis, PRPP => histidine (M00026)
Menaquinone biosynthesis, chorismate (+ polyprenyl-PP) => menaquinol (M00116)
Pantothenate biosynthesis, valine/L-aspartate => pantothenate (M00119)
Threonine biosynthesis, aspartate => homoserine => threonine (M00018)
Leucine biosynthesis, 2-oxoisovalerate => 2-oxoisocaproate (M00432)
Siroheme biosynthesis, glutamyl-tRNA => siroheme (M00846)
